Diaphorobacter-nitroreducens (paromita98/RECONSTRUCTION-OF-GENOME-SCALE-METABOLIC-MODEL): sterculate biosynthesis
Organism: Diaphorobacter nitroreducens
5 reactions.

reaction | equation | compartment | EC | gene rule | PMID
S-Adenosyl-L-methionine:unsaturated-phospholipid methyltransferase (cyclizing) | S-Adenosyl-L-methionine + Phospholipid olefinic fatty acid → H+ + S-Adenosyl-homocysteine + Phospholipid cyclopropane fatty acid | cytosol | 2.1.1.79 | - | -
cyclopropane fatty acid synthase (Phosphatidylethanolamine, n-C16:0) | 2 S-Adenosyl-L-methionine + phosphatidylethanolamine dihexadec-9enoyl → 3 H+ + 2 S-Adenosyl-homocysteine + cyclopropane phosphatidylethanolamine dihexadec-9,10-cyclo-anoyl | cytosol | 2.1.1.79 | - | -
cyclopropane fatty acid synthase (Phosphatidylglycerol, n-C16:0) | 2 S-Adenosyl-L-methionine + Phosphatidylglycerol dihexadec-9-enoyl → 2 H+ + 2 S-Adenosyl-homocysteine + cyclopropane phosphatidylglycerol dihexadec-9,10-cyclo-anoyl | cytosol | 2.1.1.79 | - | -
cyclopropane fatty acid synthase (Phosphatidylethanolamine, n-C18:0) | 2 S-Adenosyl-L-methionine + phosphatidylethanolamine dioctadec-11-enoyl → 3 H+ + 2 S-Adenosyl-homocysteine + cyclopropane phosphatidylethanolamine dioctadec-11,12-cyclo-anoyl | cytosol | 2.1.1.79 | - | -
cyclopropane fatty acid synthase (Phosphatidylglycerol, n-C18:0) | 2 S-Adenosyl-L-methionine + Phosphatidylglycerol dioctadec-11-enoyl → 2 H+ + 2 S-Adenosyl-homocysteine + cyclopropane phosphatidylglycerol dioctadec-11,12-cyclo-anoyl | cytosol | 2.1.1.79 | - | -